Plant polysaccharide degradation in Faecalibacterium prausnitzii A2-165
Subsystem of AGORA 1.03 Faecalibacterium prausnitzii A2-165, a genome-scale metabolic model of Faecalibacterium prausnitzii A2-165. It holds 10 reactions and 3 genes.

1. Inulin degradation by beta-2->1-fructanase
   29 H2O + Chicory inulin, 30 monosaccharide units (29 fru, 1 glc) on average -> 29 D-Fructose + D-glucose  (cytosol)

2. Beta-2-1 fructan degradation, extracellular
   2 H2O + Kestose (2 fru, 1 glc inulin-type fructo-oligosaccharide) -> 2 D-Fructose + D-glucose  (extracellular space)

3. Beta-2-1 fructan degradation, extracellular
   4 H2O + Kestopentaose (4 fru, 1 glc inulin-type fructo-oligosaccharide) -> 4 D-Fructose + D-glucose  (extracellular space)

4. Beta-2-1 fructan degradation, extracellular
   3 H2O + Kestotetraose (3 fru, 1 glc inulin-type fructo-oligosaccharide) -> 3 D-Fructose + D-glucose  (extracellular space)

5. Alpha-galactosidase (EC 3.2.1.22)
   H2O + mannotriose (beta-1,4) <-> D-Galactose + Melibiose  (cytosol)
   Genes: g.1372.peg.1234 or g.1372.peg.924

6. a-galactosidase (stachyose)
   H2O + Stachyose <-> D-Galactose + Raffinose  (cytosol)
   Genes: g.1372.peg.924 or g.1372.peg.1234

7. Raffinose galactohydrolase, EC 3.2.1, 3.2.1.22
   H2O + Raffinose -> D-Galactose + Sucrose  (cytosol)
   Genes: g.1372.peg.1234 or g.1372.peg.924

8. raffinose hydrolyzing enzyme, EC 3.2.1.26
   H2O + Raffinose -> D-Fructose + Melibiose  (cytosol)
   Genes: g.1372.peg.1467

9. a-galactosidase (melibiose), EC 3.2.1.22
   H2O + Melibiose -> D-Galactose + D-glucose  (cytosol)
   Genes: g.1372.peg.924 or g.1372.peg.1234

10. Pectin degradation by extracellular endopolygalacturonase and pectinesterase, gut microbiota specific
   390 H2O + H+ + pectins -> 390 D-Galacturonate + 195 methanol  (extracellular space)

Genes: g.1372.peg.924, g.1372.peg.1234, g.1372.peg.1467